Path2Models BMID000000140926: Nicotinate and nicotinamide metabolism
Organism: Geobacter metallireducens (strain GS-15 / ATCC 53774 / DSM 7210)
19 reactions and 21 genes.
The model assigns no subsystems; reactions are grouped by the KEGG pathway of their KEGG reaction, so a group may be only a fragment of its pathway. Arrows are two-way because the pipeline did not curate directions.

1. L-aspartate:oxygen oxidoreductase (MNXR55085_i), EC 1.4.3.16
   H(+) + hydrogen peroxide + Iminoaspartate <=> dioxygen + L-aspartate(1-)  (intracellular)
   Genes: Gmet_1954 or Gmet_2911 or MetaCyc_GHNY_1992_MONOMER

2. L-aspartate:NADP+ oxidoreductase (deaminating) (MNXR60407_i), EC 1.4.1.21
   H(+) + H(+) + Iminoaspartate + NADPH <=> L-aspartate(1-) + NADP(+)  (intracellular)
   Genes: Gmet_1954 or Gmet_2911

3. L-aspartate:NAD+ oxidoreductase (deaminating) (MNXR55081_i), EC 1.4.1.21
   H(+) + H(+) + NADH(2-) + Iminoaspartate <=> L-aspartate(1-) + NAD(+)  (intracellular)
   Genes: Gmet_1954 or Gmet_2911

4. deamido-NAD+:ammonia ligase (AMP-forming) (MNXR3769_i), EC 6.3.1.5, 6.3.5.1
   H(+) + diphosphate(3-) + AMP + NAD(+) <=> NH4(+) + ATP + deamido-NAD(2-)  (intracellular)
   Genes: Gmet_2862 or MetaCyc_GHNY_2906_MONOMER

5. Deamino-NAD+ nucleotidohydrolase (MNXR1659_i), EC 3.6.1.22, 3.6.1.9
   H2O + deamido-NAD(2-) <=> 2 H(+) + AMP + nicotinate beta-D-ribonucleotide  (intracellular)
   Genes: Gmet_0714

6. Nicotinate-nucleotide:pyrophosphate phosphoribosyltransferase (carboxylating) (MNXR55770_i), EC 2.4.2.19
   2 H(+) + 5-phosphoribosyl diphosphate + quinolinate(2-) <=> diphosphate(3-) + CO(2) + nicotinate beta-D-ribonucleotide  (intracellular)
   Genes: Gmet_1988 or MetaCyc_GHNY_2026_MONOMER

7. Nicotinate D-ribonucleotide phosphohydrolase (MNXR3870_i), EC 3.1.3.5
   nicotinate beta-D-ribonucleotide + H2O <=> beta-D-ribosylnicotinate + phosphate  (intracellular)
   Genes: Gmet_1419

8. ATP:nicotinamide-nucleotide adenylyltransferase (MNXR3836_i), EC 2.7.7.1, 2.7.7.18
   H(+) + nicotinate beta-D-ribonucleotide + ATP <=> diphosphate(3-) + deamido-NAD(2-)  (intracellular)
   Genes: Gmet_3200 or MetaCyc_GHNY_3245_MONOMER

9. Deamido-NAD+:L-glutamine amido-ligase (AMP-forming) (MNXR33034_i), EC 6.3.1.5, 6.3.5.1
   H2O + ATP + deamido-NAD(2-) + L-glutamine zwitterion <=> H(+) + diphosphate(3-) + AMP + NAD(+) + L-glutamate  (intracellular)
   Genes: Gmet_2862

10. NAD+ phosphohydrolase (MNXR3745_i), EC 3.6.1.22, 3.6.1.9, 6.5.1.2
   H2O + NAD(+) <=> 2 H(+) + AMP + beta-nicotinamide D-ribonucleotide  (intracellular)
   Genes: Gmet_0714 or MetaCyc_GHNY_721_MONOMER

11. ATP:nicotinamide-nucleotide adenylyltransferase (MNXR3827_i), EC 2.7.7.1, 2.7.7.18
   H(+) + ATP + beta-nicotinamide D-ribonucleotide <=> diphosphate(3-) + NAD(+)  (intracellular)
   Genes: Gmet_3200

12. ATP:NAD+ 2'-phosphotransferase (MNXR3759_i), EC 2.7.1.23
   H(+) + NADP(+) + ADP <=> ATP + NAD(+)  (intracellular)
   Genes: Gmet_0941 or MetaCyc_GHNY_949_MONOMER

13. NADPH:NAD+ oxidoreductase (MNXR3771_i), EC 1.6.1.1, 1.6.1.2
   NADPH + NAD(+) <=> NADH(2-) + NADP(+)  (intracellular)
   Genes: Gmet_0941

14. NADP+ 2'-phosphohydrolase (MNXR3767_i), EC 3.1.3.-
   H2O + NADP(+) <=> NAD(+) + phosphate  (intracellular)

15. Nicotinate D-ribonucleotide:diphosphate phosphoribosyltransferase (MNXR55749_i), EC 2.4.2.11
   H(+) + nicotinate + 5-phosphoribosyl diphosphate <=> diphosphate(3-) + nicotinate beta-D-ribonucleotide  (intracellular)
   Genes: Gmet_2373 or MetaCyc_GHNY_2412_MONOMER

16. Nicotinamide ribonucleotide phosphohydrolase (MNXR15016_i), EC 3.1.3.5
   H2O + beta-nicotinamide D-ribonucleotide <=> beta-nicotinamide D-riboside + phosphate  (intracellular)
   Genes: Gmet_1419 or MetaCyc_GHNY_1441_MONOMER

17. Nicotinamide amidohydrolase (MNXR3835_i), EC 3.5.1.19
   H2O + nicotinamide <=> NH4(+) + nicotinate  (intracellular)
   Genes: Gmet_2374

18. glycerone phosphate:iminosuccinate alkyltransferase (cyclizing) (MNXR55871_i), EC 2.5.1.72
   Iminoaspartate + glycerone phosphate <=> 2 H2O + quinolinate(2-) + phosphate  (intracellular)
   Genes: Gmet_3544 or MetaCyc_GHNY_3600_MONOMER

19. 2,3-Dimethylmalate pyruvate-lyase (MNXR7434_i), EC 4.1.3.32
   pyruvate + propionate <=> (2R,3S)-2,3-dimethylmalate  (intracellular)
   Genes: MetaCyc_GHNY_1131_MONOMER